Cardiolipin Biosynthesis CL(16:1(9Z)/22:5(4Z,7Z,10Z,13Z,16Z)/18:1(9Z)/18:1(11Z)) (SMP0027816, PW028693)

Organism: Homo sapiens
Category: Metabolite Pathway / Metabolic

Summary
Cardiolipin (CL) is an important component of the inner mitochondrial membrane where it constitutes about 20% of the total lipid composition. It is essential for the optimal function of numerous enzymes that are involved in mitochondrial energy metabolism. (Wikipedia) Cardiolipin biosynthesis occurs mainly in the mitochondria, but there also exists an alternative synthesis route for CDP-diacylglycerol that takes place in the endoplasmic reticulum. This second route may supplement this pathway. All membrane-localized enzymes are coloured dark green in the image. First, dihydroxyacetone phosphate (or glycerone phosphate) from glycolysis is used by the cytosolic enzyme glycerol-3-phosphate dehydrogenase [NAD(+)] to synthesize sn-glycerol 3-phosphate. Second, the mitochondrial outer membrane enzyme glycerol-3-phosphate acyltransferase esterifies an acyl-group to the sn-1 position of sn-glycerol 3-phosphate to form 1-acyl-sn-glycerol 3-phosphate (lysophosphatidic acid or LPA). Third, the enzyme 1-acyl-sn-glycerol-3-phosphate acyltransferase converts LPA into phosphatidic acid (PA or 1,2-diacyl-sn-glycerol 3-phosphate) by esterifying an acyl-group to the sn-2 position of the glycerol backbone. PA is then transferred to the inner mitochondrial membrane to continue cardiolipin synthesis. Fourth, magnesium-dependent phosphatidate cytidylyltransferase catalyzes the conversion of PA into CDP-diacylglycerol. Fifth, CDP-diacylglycerol--glycerol-3-phosphate 3-phosphatidyltransferase synthesizes phosphatidylglycerophosphate (PGP). Sixth, phosphatidylglycerophosphatase and protein-tyrosine phosphatase dephosphorylates PGP to form phosphatidylglycerol (PG). Last, cardiolipin synthase catalyzes the synthesis of cardiolipin by transferring a phosphatidyl group from a second CDP-diacylglycerol to PG. It requires a divalent metal cation cofactor.

Steps
1. NADH + Dihydroxyacetone phosphate + Hydrogen Ion => NAD + Glycerol 3-phosphate; catalysed by Glycerol-3-phosphate dehydrogenase [NAD(+)], cytoplasmic (GPD1)
2. Palmitoleyl-CoA + Glycerol 3-phosphate => Coenzyme A + LPA(16:1(9Z)/0:0); catalysed by Glycerol-3-phosphate acyltransferase 1, mitochondrial (GPAM)
3. Osbondoyl-CoA + LPA(16:1(9Z)/0:0) => PA(16:1(9Z)/22:5(4Z,7Z,10Z,13Z,16Z)) + Coenzyme A; catalysed by 1-acyl-sn-glycerol-3-phosphate acyltransferase epsilon (AGPAT5)
4. PA(16:1(9Z)/22:5(4Z,7Z,10Z,13Z,16Z)) + Cytidine triphosphate => Pyrophosphate + CDP-DG(16:1(9Z)/22:5(4Z,7Z,10Z,13Z,16Z)); catalysed by Phosphatidate cytidylyltransferase 2 (CDS2); EC 2.7.7.41
5. Glycerol 3-phosphate + CDP-DG(16:1(9Z)/22:5(4Z,7Z,10Z,13Z,16Z)) => Cytidine monophosphate + PGP(16:1(9Z)/22:5(4Z,7Z,10Z,13Z,16Z)); catalysed by CDP-diacylglycerol--glycerol-3-phosphate 3-phosphatidyltransferase, mitochondrial (PGS1); EC 2.7.8.5
6. PGP(16:1(9Z)/22:5(4Z,7Z,10Z,13Z,16Z)) + Water => PG(16:1(9Z)/22:5(4Z,7Z,10Z,13Z,16Z)) + Phosphate; catalysed by Phosphatidylglycerophosphatase and protein-tyrosine phosphatase 1 (PTPMT1)
7. CDP-DG(18:1(9Z)/18:1(11Z)) + PG(16:1(9Z)/22:5(4Z,7Z,10Z,13Z,16Z)) => Cytidine monophosphate + CL(16:1(9Z)/22:5(4Z,7Z,10Z,13Z,16Z)/18:1(9Z)/18:1(11Z)); catalysed by Cardiolipin synthase (CRLS1)

Linked pathways
Glycolysis via Dihydroxyacetone phosphate

Proteins
Phosphatidate cytidylyltransferase 2 (CDS2, O95674); Cardiolipin synthase (CRLS1, Q9UJA2); CDP-diacylglycerol--glycerol-3-phosphate 3-phosphatidyltransferase, mitochondrial (PGS1, Q32NB8); Glycerol-3-phosphate acyltransferase 1, mitochondrial (GPAM, Q9HCL2); Glycerol-3-phosphate dehydrogenase [NAD(+)], cytoplasmic (GPD1, P21695); Phosphatidylglycerophosphatase and protein-tyrosine phosphatase 1 (PTPMT1, Q8WUK0); 1-acyl-sn-glycerol-3-phosphate acyltransferase epsilon (AGPAT5, Q9NUQ2)

Metabolites
CDP-DG(16:1(9Z)/22:5(4Z,7Z,10Z,13Z,16Z)); CDP-DG(18:1(9Z)/18:1(11Z)); CL(16:1(9Z)/22:5(4Z,7Z,10Z,13Z,16Z)/18:1(9Z)/18:1(11Z)); Coenzyme A; Cytidine monophosphate; Cytidine triphosphate; Dihydroxyacetone phosphate; Glycerol 3-phosphate; Hydrogen Ion; LPA(16:1(9Z)/0:0); NAD; NADH; Osbondoyl-CoA; PA(16:1(9Z)/22:5(4Z,7Z,10Z,13Z,16Z)); PG(16:1(9Z)/22:5(4Z,7Z,10Z,13Z,16Z)); PGP(16:1(9Z)/22:5(4Z,7Z,10Z,13Z,16Z)); Palmitoleyl-CoA; Phosphate; Pyrophosphate; Water

References
PMID 16678169, PMID 21173190, PMID 22409430, PMID 18238778, PMID 16460752, PMID 24549054, PMID 7772607, PMID 14702039, PMID 17974005